One subsystem of 36809.583 (emmamglass/ProbioticsAndWomensHealth), a genome-scale metabolic model of Mycobacteroides abscessus: 73 reactions and 71 genes.
The model file names no subsystems; reactions are grouped by the subsystem or pathway that their identifiers have in BiGG, VMH, KEGG or MetaCyc, so a group may be only a fragment of its pathway.
The model names genes by KEGG entries, such as bana:BARAN1_0251. These are probably homologs, not this organism's own genes.

1. 5'-Nucleotidase (Dcmp), EC 3.1.3.-, 3.1.3.5
   dCMP + H2O -> Phosphate + Deoxycytidine  (cytosol)
   Genes: bana:BARAN1_0251 or avi:Avi_3711 or ibu:IB211_02952c

2. Deoxycytidine aminohydrolase, EC 3.5.4.14, 3.5.4.5
   Deoxycytidine + H2O + H+ <-> Deoxyuridine + NH3  (cytosol)
   Genes: mab:MAB_3672c or dau:Daud_2046

3. deoxyuridine:orthophosphate 2-deoxy-D-ribosyltransferase, EC 2.4.2.1, 2.4.2.23, 2.4.2.3
   Phosphate + Deoxyuridine <-> Uracil + deoxyribose-1-phosphate  (cytosol)
   Genes: mab:MAB_3660 or mab:MAB_3671c

4. Uracil,Fmnh2:Oxygen Oxidoreductase (Uracil Hydroxylating, Ring-Opening), EC 1.14.99.46
   Uracil + O2 + FMNH2 -> (2Z)-3-(carbamoylamino)prop-2-eneperoxoic acid + FMN  (cytosol)
   Genes: hea:HL652_16070 or psea:WY02_01035 or cmw:AFK63_11270 or agu:AS4_29280 or xbo:XBJ1_1586

5. (Z)-3-ureidoacrylate-peracid amidohydrolase, EC 3.5.1.-, 3.5.1.110
   H2O + (2Z)-3-(carbamoylamino)prop-2-eneperoxoic acid <-> (2Z)-3-aminoprop-2-eneperoxoic acid + H+ + Carbamate  (cytosol)
   Genes: sen:SACE_1113

6. UMP diphosphorylase, EC 2.4.2.9
   Uracil + PRPP -> PPi + H+ + UMP  (cytosol)
   Genes: mab:MAB_3662c or mmv:MYCMA_1560

7. Rxnqt-4150, EC 3.1.3.5
   UMP + H2O -> Phosphate + Uridine  (cytosol)
   Genes: bana:BARAN1_0251 or avi:Avi_3711 or ibu:IB211_02952c

8. Cytidine Deaminase, EC 3.5.4.5
   Cytidine + H2O + H+ <-> Uridine + NH3  (cytosol)
   Genes: mab:MAB_3672c or dau:Daud_2046

9. ITP:uridine 5'-phosphotransferase, EC 2.7.1.48
   ITP + Uridine <-> H+ + IDP + UMP  (cytosol)
   Genes: dva:DAD186_15460

10. ITP:cytidine 5'-phosphotransferase, EC 2.7.1.48
   ITP + Cytidine <-> CMP + H+ + IDP  (cytosol)
   Genes: dva:DAD186_15460

11. Ump Kinase, EC 2.7.4.14, 2.7.4.22, 2.7.4.4
   ATP + H+ + UMP <-> ADP + UDP  (cytosol)
   Genes: mab:MAB_3188c or mmv:MYCMA_1282

12. dUTP:uridine 5'-phosphotransferase, EC 2.7.1.48
   Uridine + dUTP <-> H+ + UMP + dUDP  (cytosol)
   Genes: dva:DAD186_15460

13. dGTP:uridine 5'-phosphotransferase, EC 2.7.1.48
   dGTP + Uridine <-> H+ + UMP + dGDP  (cytosol)
   Genes: dva:DAD186_15460

14. GTP:uridine 5'-phosphotransferase, EC 2.7.1.48
   GTP + Uridine <-> GDP + H+ + UMP  (cytosol)
   Genes: dva:DAD186_15460

15. UTP:uridine 5'-phosphotransferase, EC 2.7.1.48
   UTP + Uridine <-> UDP + H+ + UMP  (cytosol)
   Genes: dva:DAD186_15460

16. dCTP:uridine 5'-phosphotransferase, EC 2.7.1.48
   Uridine + dCTP <-> H+ + UMP + dCDP  (cytosol)
   Genes: dva:DAD186_15460

17. dTTP:uridine 5'-phosphotransferase, EC 2.7.1.48
   Uridine + TTP <-> H+ + UMP + dTDP  (cytosol)
   Genes: dva:DAD186_15460

18. ATP:uridine 5'-phosphotransferase, EC 2.7.1.48
   ATP + Uridine <-> ADP + H+ + UMP  (cytosol)
   Genes: dva:DAD186_15460

19. dATP:uridine 5'-phosphotransferase, EC 2.7.1.48
   dATP + Uridine <-> H+ + UMP + dADP  (cytosol)
   Genes: dva:DAD186_15460

20. dATP:cytidine 5'-phosphotransferase, EC 2.7.1.48
   dATP + Cytidine <-> CMP + H+ + dADP  (cytosol)
   Genes: dva:DAD186_15460

21. Thymidylate Kinase, EC 2.7.4.12, 2.7.4.13, 2.7.4.9
   ATP + H+ + dTMP <-> dTDP + ADP  (cytosol)
   Genes: slk:SLUN_22060 or mab:MAB_3594c or alo:CRK61089 or bsd:BLASA_0568 or fre:Franean1_0308

22. Dtdp Phosphotransferase, EC 2.7.4.6
   ATP + dTDP <-> TTP + ADP  (cytosol)
   Genes: mab:MAB_1606

23. dTTP:cytidine 5'-phosphotransferase, EC 2.7.1.48
   TTP + Cytidine <-> CMP + H+ + dTDP  (cytosol)
   Genes: dva:DAD186_15460

24. Dcdp Phosphotransferase, EC 2.7.4.6
   dCDP + ATP <-> dCTP + ADP  (cytosol)
   Genes: mab:MAB_1606

25. Dctp Deaminase, EC 3.5.4.13
   H2O + H+ + dCTP <-> NH3 + dUTP  (cytosol)
   Genes: mab:MAB_4297c or say:TPY_2425

26. Dutp Pyrophosphatase, EC 3.6.1.19, 3.6.1.23
   dUTP + H2O -> dUMP + PPi + 2 H+  (cytosol)
   Genes: mab:MAB_1158 or mab:MAB_3003c or mab:MAB_1485 or cst:CLOST_0588

27. 5'-Nucleotidase (Dump), EC 3.1.3.5
   H2O + dUMP -> Phosphate + Deoxyuridine  (cytosol)
   Genes: bana:BARAN1_0251 or avi:Avi_3711 or ibu:IB211_02952c

28. ATP:dUMP phosphotransferase, EC 2.7.4.4, 2.7.4.9
   ATP + H+ + dUMP <-> dUDP + ADP  (cytosol)
   Genes: slk:SLUN_22060 or mab:MAB_3594c or alo:CRK61089 or bsd:BLASA_0568 or fre:Franean1_0308

29. Dudp Phosphotransferase, EC 2.7.4.6
   ATP + dUDP <-> ADP + dUTP  (cytosol)
   Genes: mab:MAB_1606

30. dUTP:cytidine 5'-phosphotransferase, EC 2.7.1.48
   dUTP + Cytidine <-> CMP + H+ + dUDP  (cytosol)
   Genes: dva:DAD186_15460

31. 2'-Deoxyuridine 5'-diphosphate:oxidized-thioredoxin, EC 1.17.4.1
   UDP + trdrd <-> H2O + dUDP + trdox  (cytosol)
   Genes: mkr:MKOR_38700 or mab:MAB_3413c or mab:MAB_3404c or jpo:G7058_09485 or mab:MAB_4007c

32. 2'-Deoxycytidine diphosphate:oxidized-thioredoxin 2'-oxidoreductase, EC 1.17.4.1
   CDP + trdrd <-> H2O + dCDP + trdox  (cytosol)
   Genes: mkr:MKOR_38700 or mab:MAB_3413c or mab:MAB_3404c or jpo:G7058_09485 or mab:MAB_4007c

33. Cytidylate Kinase, EC 2.7.4.14, 2.7.4.25
   ATP + H+ + dCMP <-> ADP + dCDP  (cytosol)
   Genes: mmv:MYCMA_1282

34. dCTP:cytidine 5'-phosphotransferase, EC 2.7.1.48
   dCTP + Cytidine <-> CMP + H+ + dCDP  (cytosol)
   Genes: dva:DAD186_15460

35. Thioredoxin Reductase (Nadph), EC 1.6.4.5, 1.8.1.9
   NADPH + H+ + trdox <-> NADP + trdrd  (cytosol)
   Genes: nad:NCTC11293_04798 or coh:EAV92_17575 or camu:CA2015_1653 or mab:MAB_4940 or mab:MAB_2739c or sls:SLINC_3662 or mphl:MPHLCCUG_02876 or mhad:B586_16720 or mmv:MYCMA_1744

36. 5,10-Methylenetetrahydrofolate,Nadph:Dump C-Methyltransferase, EC 2.1.1.148
   5-10-Methylenetetrahydrofolate + dUMP + FADH2 <-> FAD + Tetrahydrofolate + dTMP  (cytosol)
   Genes: mab:MAB_3085c

37. 5'-nucleotidase (dTMP), EC 3.1.3.35, 3.1.3.5
   dTMP + H2O -> Thymidine + Phosphate  (cytosol)
   Genes: bana:BARAN1_0251 or avi:Avi_3711 or ibu:IB211_02952c

38. Thymidine:Phosphate Deoxy-Alpha-D-Ribosyltransferase, EC 2.4.2.2, 2.4.2.4
   Phosphate + Thymidine <-> Thymine + deoxyribose-1-phosphate  (cytosol)
   Genes: mab:MAB_3671c

39. 5-Methylcytosine aminohydrolase, EC 3.5.4.1
   5-Methylcytosine + H2O + H+ <-> Thymine + NH3  (cytosol)
   Genes: sfa:Sfla_2548

40. 5,6-Dihydrothymine:NAD+ oxidoreductase, EC 1.3.1.1
   Dihydrothymine + NAD <-> NADH + H+ + Thymine  (cytosol)
   Genes: ank:AnaeK_2758

41. 5,10-Methylenetetrahydrofolate:dUMP C-methyltransferase, EC 2.1.1.45
   5-10-Methylenetetrahydrofolate + dUMP -> Dihydrofolate + dTMP  (cytosol)
   Genes: mab:MAB_3091c

42. dGTP:cytidine 5'-phosphotransferase, EC 2.7.1.48
   dGTP + Cytidine <-> CMP + H+ + dGDP  (cytosol)
   Genes: dva:DAD186_15460

43. 5,6-Dihydrouracil:NAD+ oxidoreductase, EC 1.3.1.1
   NAD + Hydrouracil <-> NADH + H+ + Uracil  (cytosol)
   Genes: ank:AnaeK_2758

44. Cytidine-5'-Monophosphate Phosphohydrolase, EC 3.1.3.5, 3.1.3.91
   CMP + H2O -> Phosphate + Cytidine  (cytosol)
   Genes: bana:BARAN1_0251 or avi:Avi_3711 or ibu:IB211_02952c

45. UTP:cytidine 5'-phosphotransferase, EC 2.7.1.48
   UTP + Cytidine <-> UDP + CMP + H+  (cytosol)
   Genes: dva:DAD186_15460

46. ATP:cytidine 5'-phosphotransferase, EC 2.7.1.-, 2.7.1.213, 2.7.1.48
   ATP + Cytidine <-> ADP + CMP + H+  (cytosol)
   Genes: dva:DAD186_15460

47. GTP:cytidine 5'-phosphotransferase, EC 2.7.1.-, 2.7.1.48
   GTP + Cytidine <-> GDP + CMP + H+  (cytosol)
   Genes: dva:DAD186_15460

48. CARBPSYN-RXN, EC 6.3.5.5
   L-Glutamine + H2CO3 + H2O + 2 ATP -> L-Glutamate + Carbamoylphosphate + 2 ADP + Phosphate + 2 H+  (cytosol)
   Genes: fsy:FsymDg_3316 or mab:MAB_2828c or haxi:HAALTHF_04080n or mab:MAB_2827c

49. ASPCARBTRANS-RXN, EC 2.1.3.2
   L-Aspartate + Carbamoylphosphate -> Phosphate + H+ + N-Carbamoyl-L-aspartate  (cytosol)
   Genes: mab:MAB_2831c

50. Dihydroorotase, EC 3.5.2.3
   N-Carbamoyl-L-aspartate + H+ <-> H2O + S-Dihydroorotate  (cytosol)
   Genes: mab:MAB_2830c

51. (S)-dihydroorotate:quinone oxidoreductase, EC 1.3.5.2
   S-Dihydroorotate + Chinone <-> Orotate + Quinol  (cytosol)
   Genes: mab:MAB_2104c or bagr:BA6348_11645

52. OPRT, EC 2.4.2.10
   Orotidylic acid + PPi + H+ <-> PRPP + Orotate  (cytosol)
   Genes: mab:MAB_4260c

53. 3-Hydroxypropionate:Nadp+ Oxidoreductase, EC 1.1.1.-, 1.1.1.298
   Hydracrylic acid + NADP <-> 3-Oxopropanoate + NADPH + H+  (cytosol)
   Genes: rha:RHA1_ro02868 or slw:BRW62_03205 or bbd:Belba_0735 or amyy:YIM_04140 or ngv:CDO52_07240 or gba:J421_2815

54. R09983, EC 3.5.1.-
   (2Z)-3-aminoprop-2-enoate + H2O + H+ <-> NH3 + 3-Oxopropanoate  (cytosol)
   Genes: sno:Snov_1583

55. ATP:UDP phosphotransferase, EC 2.7.4.6
   UDP + ATP <-> ADP + UTP  (cytosol)
   Genes: mab:MAB_1606

56. CTP aminohydrolase, EC 3.5.4.13
   H2O + CTP + H+ <-> NH3 + UTP  (cytosol)
   Genes: mab:MAB_4297c or say:TPY_2425

57. CTP synthase, EC 6.3.4.2
   H2O + ATP + L-Glutamine + UTP -> ADP + Phosphate + L-Glutamate + CTP + 2 H+  (cytosol)
   Genes: mmv:MYCMA_1275

58. ATP:CDP phosphotransferase, EC 2.7.4.6
   CDP + ATP <-> CTP + ADP  (cytosol)
   Genes: mab:MAB_1606

59. Utp:Ammonia Ligase (Adp-Forming), EC 6.3.4.2
   ATP + NH3 + UTP -> ADP + Phosphate + CTP + 2 H+  (cytosol)
   Genes: mmv:MYCMA_1275

60. Atp:2'-Deoxy-5-Hydroxymethylcytidine-5'-Diphosphate Phosphotransferase, EC 2.7.4.6
   2'-Deoxy-5-hydroxymethylcytidine-5'-diphosphate + ATP <-> 2'-Deoxy-5-hydroxymethylcytidine-5'-triphosphate + ADP  (cytosol)
   Genes: mab:MAB_1606

61. Cytidine-5'-Monophosphate Phosphoribohydrolase, EC 3.2.2.10
   H2O + CMP <-> Cytosine + alpha-D-Ribose 5-phosphate  (cytosol)
   Genes: com:CMT41_12040

62. Cytosine aminohydrolase, EC 3.5.4.1
   H2O + H+ + Cytosine -> NH3 + Uracil  (cytosol)
   Genes: sfa:Sfla_2548

63. 2',3'-Cyclic UMP 3'-nucleotidohydrolase, EC 3.1.4.16
   2',3'-Cyclic UMP + H2O <-> 3'-UMP + H+  (cytosol)
   Genes: ibu:IB211_02952c

64. 3'-nucleotidase (3'-UMP), EC 3.1.3.6
   H2O + 3'-UMP -> Phosphate + Uridine  (cytosol)
   Genes: ibu:IB211_02952c

65. 2',3'-Cyclic CMP 3'-nucleotidohydrolase, EC 3.1.4.16
   2',3'-Cyclic CMP + H2O <-> 3'-CMP + H+  (cytosol)
   Genes: ibu:IB211_02952c

66. 3'-nucleotidase (3'-cMP), EC 3.1.3.6
   H2O + 3'-CMP -> Phosphate + Cytidine  (cytosol)
   Genes: ibu:IB211_02952c

67. Dihydropyrimidinase, EC 3.5.2.2
   Hydrouracil + H2O <-> H+ + 3-Ureidopropanoate  (cytosol)
   Genes: mab:MAB_2817c

68. Beta-ureidopropionase, EC 3.5.1.6
   3-Ureidopropanoate + H2O + 2 H+ -> CO2 + NH3 + beta-Alanine  (cytosol)
   Genes: mche:BB28_14540 or pbj:VN24_09585 or mab:MAB_2818c

69. 5,6-Dihydrothymine amidohydrolase, EC 3.5.2.2
   Dihydrothymine + H2O <-> 3-Ureidoisobutyrate + H+  (cytosol)
   Genes: mab:MAB_2817c

70. 3-Ureidoisobutyrate amidohydrolase, EC 3.5.1.6
   3-Ureidoisobutyrate + H2O + 2 H+ -> CO2 + NH3 + L-3-Amino-isobutyrate  (cytosol)
   Genes: mche:BB28_14540 or pbj:VN24_09585 or mab:MAB_2818c

71. ODCase, EC 4.1.1.23
   H+ + Orotidylic acid -> CO2 + UMP  (cytosol)
   Genes: mab:MAB_2826c

72. Cytidylate Kinase, EC 2.7.4.14, 2.7.4.25
   ATP + CMP + H+ <-> ADP + CDP  (cytosol)
   Genes: mmv:MYCMA_1282

73. Ureidoacrylate Amidohydrolase, EC 3.5.1.110
   (2Z)-3-(carbamoylamino)prop-2-enoate + H2O -> (2Z)-3-aminoprop-2-enoate + H+ + Carbamate  (cytosol)
   Genes: sen:SACE_1113

Subsystem: Pyrimidine metabolism